v4.1.2 (Halion1/dFBA-Y.lipo): Oxidative phosphorylation
Organism: Yarrowia lipolytica
16 reactions and 64 genes.

reaction | equation | compartment | EC | gene rule | PMID
ATP synthase | ADP [mitochondrion] + 3 H+ [cytoplasm] + phosphate [mitochondrion] -> ATP [mitochondrion] + 2 H+ [mitochondrion] + H2O [mitochondrion] | several | 3.6.3.14 | NP_075432 and NP_075433 and NP_075437 and YALI0F03179g and YALI0F02893g and YALI0D22022g and YALI0D12584g and YALI0D11814g and YALI0B06831g and YALI0F04774g and YALI0B03982g and YALI0D17490g and YALI0F20306g and YALI0E32164g | 6223276, 10576729
ATPase, cytosolic | ATP [cytoplasm] + H2O [cytoplasm] -> ADP [cytoplasm] + H+ [extracellular] + phosphate [cytoplasm] | several | 3.6.1.5, 3.6.3.6 | YALI0B22066g | 10409709
Heme O synthase | farnesyl diphosphate + ferroheme b + H2O -> diphosphate + heme o | mitochondrion | 2.5.1.- | YALI0F23727g | 11788607
inorganic diphosphatase | diphosphate + H2O -> H+ + 2 phosphate | cytoplasm | 3.6.1.1 | YALI0C11803g or YALI0F13541g | 8224193
inorganic diphosphatase | diphosphate + H2O -> H+ + 2 phosphate | mitochondrion | 3.6.1.1 | YALI0C11803g or YALI0F13541g | 1648084
succinate dehydrogenase (ubiquinone-6) | succinate + ubiquinone-6 <-> fumarate + ubiquinol-6 | mitochondrion | 1.3.5.1 | YALI0A14784g and YALI0D11374g and YALI0E29667g and YALI0D23397g | 9929002
V-ATPase, Golgi | ATP [cytoplasm] + H+ [cytoplasm] + H2O [cytoplasm] -> ADP [cytoplasm] + 2 H+ [Golgi] + phosphate [cytoplasm] | several | 3.1.-.-, 3.6.3.14 | YALI0E27346g and YALI0A09900g and YALI0F24475g and YALI0D00583g and YALI0E16192g and YALI0F09405g and YALI0E11355g and YALI0A11143g and YALI0F16181g and YALI0E09933g and YALI0F15631g and YALI0E31471g and YALI0E08617g | 11278748, 11836511
V-ATPase, vacuole | ATP [cytoplasm] + H+ [cytoplasm] + H2O [cytoplasm] -> ADP [cytoplasm] + 2 H+ [vacuole] + phosphate [cytoplasm] | several | 3.1.-.-, 3.6.3.14 | YALI0E27346g and YALI0A09900g and YALI0F24475g and YALI0D00583g and YALI0E16192g and YALI0F09405g and YALI0E11355g and YALI0A11143g and YALI0F16181g and YALI0E09933g and YALI0F15631g and YALI0E31471g and YALI0E08617g | 11278748, 11836511
NADH dehydrogenase (complex I) | 5 H+ [mitochondrion] + NADH [mitochondrion] + ubiquinone-6 [mitochondrion] -> 4 H+ [cytoplasm] + NAD [mitochondrion] + ubiquinol-6 [mitochondrion] | several | 1.6.5.3 | - | -
acetyl-CoA ACP transacylase | acetyl-CoA + ACP1 <-> acetyl-ACP + CoA | mitochondrion | - | (YALI0F30679g and YALI0A19096g and YALI0C19624g and YALI0D14850g) or (YALI0D24629g and YALI0F29975g and YALI0E18590g) | 15387819
B-ketoacyl-ACP synthase (acetoacetyl-ACP) | acetyl-ACP + carboxyacetyl-ACP + H+ -> CO2 + ACP1 + acetoacetyl-ACP | mitochondrion | 2.3.1.41 | (YALI0F30679g and YALI0D14850g) or (YALI0F30679g and YALI0D24629g) | 8412701
malonyl-CoA-ACP transacylase | ACP1 + malonyl-CoA <-> carboxyacetyl-ACP + CoA | mitochondrion | 2.3.1.39 | (YALI0F30679g and YALI0A19096g and YALI0C19624g and YALI0D14850g) or (YALI0D24629g and YALI0F29975g and YALI0E18590g) | 15387819
B-ketoacyl-ACP synthase (3-oxo-hexanoyl-ACP) | carboxyacetyl-ACP + H+ + butanoyl-ACP -> CO2 + ACP1 + 3-oxo-hexanoyl-ACP | mitochondrion | 2.3.1.41 | (YALI0F30679g and YALI0D14850g) or (YALI0F30679g and YALI0D24629g) | 8412701
B-ketoacyl-ACP synthase (3-oxo-octanoyl-ACP) | carboxyacetyl-ACP + H+ + hexanoyl-ACP -> CO2 + ACP1 + 3-oxo-octanoyl-ACP | mitochondrion | 2.3.1.41 | (YALI0F30679g and YALI0D14850g) or (YALI0F30679g and YALI0D24629g) | 8412701
ferrocytochrome-c:oxygen oxidoreductase | ferrocytochrome c [mitochondrion] + 1.266 H+ [mitochondrion] + 0.25 oxygen [mitochondrion] -> ferricytochrome c [mitochondrion] + 0.633 H+ [cytoplasm] + 0.5 H2O [mitochondrion] | several | 1.9.3.1 | YALI0D18568g and NP_075438 and NP_075434 and YALI0F04114g and YALI0E19723g and YALI0F03201g and YALI0E10144g and YALI0E16709g and YALI0F04103g and YALI0E12628g and YALI0D09273g and YALI0F03567g | 21964735
ubiquinol:ferricytochrome c reductase | 2 ferricytochrome c [mitochondrion] + 1.266 H+ [mitochondrion] + ubiquinol-6 [mitochondrion] -> 2 ferrocytochrome c [mitochondrion] + 2.532 H+ [cytoplasm] + ubiquinone-6 [mitochondrion] | several | 1.10.2.2 | NP_075443 and YALI0A14806g and YALI0E34037g and YALI0A02915g and YALI0F24673g and YALI0B01540g and YALI0C12210g and YALI0F01771g and YALI0A17468g and YALI0F08613g and YALI0D09273g | -

Genes: YALI0F30679g, YALI0A19096g, YALI0C19624g, YALI0D14850g, YALI0D24629g, YALI0F29975g, YALI0E18590g, NP_075432, NP_075433, NP_075437, YALI0F03179g, YALI0F02893g, YALI0D22022g, YALI0D12584g, YALI0D11814g, YALI0B06831g, YALI0F04774g, YALI0B03982g, YALI0D17490g, YALI0F20306g, YALI0E32164g, YALI0B22066g, YALI0D18568g, NP_075438, NP_075434, YALI0F04114g, YALI0E19723g, YALI0F03201g, YALI0E10144g, YALI0E16709g, YALI0F04103g, YALI0E12628g, YALI0D09273g, YALI0F03567g, NP_075443, YALI0A14806g, YALI0E34037g, YALI0A02915g, YALI0F24673g, YALI0B01540g, YALI0C12210g, YALI0F01771g, YALI0A17468g, YALI0F08613g, YALI0F23727g, YALI0C11803g, YALI0F13541g, YALI0A14784g, YALI0D11374g, YALI0E29667g, YALI0D23397g, YALI0E27346g, YALI0A09900g, YALI0F24475g, YALI0D00583g, YALI0E16192g, YALI0F09405g, YALI0E11355g, YALI0A11143g, YALI0F16181g, YALI0E09933g, YALI0F15631g, YALI0E31471g, YALI0E08617g